One subsystem of AGORA2 Cutibacterium acnes HL103PA1, a genome-scale metabolic model of Cutibacterium acnes HL103PA1, version 2.01: 14 reactions and 17 genes.

1. Lysine biosynthesis AAA pathway 2/AcetylCoA to Lysine
   N2-Acetyl-L-aminoadipyl-delta-phosphate + Nicotinamide adenine dinucleotide phosphate - reduced -> N2-Acetyl-L-aminoadipate semialdehyde + Nicotinamide adenine dinucleotide phosphate + hydrogenphosphate  (cytosol)
   Genes: WP_002521141.1 or HMPREF9341_RS07535

2. N2-(D-1-carboxylethyl)-L-lysine:NADP+ oxidoreductase (L-lysine-forming)
   Water + Lysopine + Nicotinamide adenine dinucleotide phosphate <-> proton + L-lysine + Nicotinamide adenine dinucleotide phosphate - reduced + Pyruvate  (cytosol)
   Genes: HMPREF9341_RS07530 or WP_002521142.1

3. 4-hydroxy-tetrahydrodipicolinate synthase
   L-Aspartate 4-semialdehyde + Pyruvate <-> 4-hydroxy-tetrahydrodipicolinate + Water + proton  (cytosol)
   Genes: 765061.3.13.peg or 765061.3.1979.peg

4. 4-hydroxy-tetrahydrodipicolinate reductase
   4-hydroxy-tetrahydrodipicolinate + proton + Nicotinamide adenine dinucleotide - reduced <-> Water + Nicotinamide adenine dinucleotide + 2,3,4,5-Tetrahydrodipicolinate  (cytosol)
   Genes: 765061.3.1045.peg

5. L,L-diaminopimelate aminotransferase, EC 2.6.1.83
   LL-2,6-Diaminoheptanedioate + 2-Oxoglutarate <-> L-glutamate + Water + proton + 2,3,4,5-Tetrahydrodipicolinate  (cytosol)
   Genes: 765061.3.528.peg

6. succinyldiaminopimelate transaminase, EC 2.6.1.17
   2-Oxoglutarate + N-Succinyl-LL-2,6-diaminoheptanedioate <-> L-glutamate + N-Succinyl-2-L-amino-6-oxoheptanedioate  (cytosol)
   Genes: 765061.3.1993_9.peg

7. 2,3,4,5-Tetrahydrodipicolinate:NAD+ oxidoreductase
   Nicotinamide adenine dinucleotide + 2,3,4,5-Tetrahydrodipicolinate <-> 2,3-Dihydrodipicolinate + proton + Nicotinamide adenine dinucleotide - reduced  (cytosol)
   Genes: WP_002520847.1

8. dihydrodipicolinate reductase (NADPH), EC 1.3.1.26
   2,3-Dihydrodipicolinate + proton + Nicotinamide adenine dinucleotide phosphate - reduced -> Nicotinamide adenine dinucleotide phosphate + 2,3,4,5-Tetrahydrodipicolinate  (cytosol)
   Genes: WP_002520847.1

9. tetrahydrodipicolinate succinylase, EC 2.3.1.117
   Water + Succinyl-CoA + 2,3,4,5-Tetrahydrodipicolinate -> Coenzyme A + N-Succinyl-2-L-amino-6-oxoheptanedioate  (cytosol)
   Genes: 765061.3.1991.peg

10. N-acetyl-L,L-diaminopimelate deacetylase, EC 3.5.1.47
   Water + N6-Acetyl-LL-2,6-diaminoheptanedioate <-> LL-2,6-Diaminoheptanedioate + Acetate  (cytosol)
   Genes: 765061.3.1608_17.peg

11. diaminopimelate epimerase, EC 5.1.1.7
   LL-2,6-Diaminoheptanedioate <-> meso-2,6-Diaminoheptanedioate  (cytosol)
   Genes: WP_002513698.1 or HMPREF9341_RS03585

12. diaminopimelate decarboxylase, EC 4.1.1.20
   meso-2,6-Diaminoheptanedioate + proton -> Carbon dioxide + L-lysine  (cytosol)
   Genes: 765061.3.2027_21.peg

13. succinyl-diaminopimelate desuccinylase, EC 3.5.1.18
   Water + N-Succinyl-LL-2,6-diaminoheptanedioate -> LL-2,6-Diaminoheptanedioate + Succinate  (cytosol)
   Genes: 765061.3.1985.peg

14. rxn01421
   2-oxoadipate(2-) + Nicotinamide adenine dinucleotide + Ammonium <-> 2-aminomuconate(2-) + Water + proton + Nicotinamide adenine dinucleotide - reduced  (cytosol)
   Genes: WP_002521942.1

Genes: 765061.3.528.peg, 765061.3.1045.peg, 765061.3.13.peg, 765061.3.1979.peg, WP_002521141.1, HMPREF9341_RS07535, HMPREF9341_RS07530, WP_002521142.1, 765061.3.1608_17.peg, 765061.3.2027_21.peg, WP_002513698.1, HMPREF9341_RS03585, WP_002520847.1, 765061.3.1985.peg, 765061.3.1993_9.peg, 765061.3.1991.peg, WP_002521942.1

Subsystem: Lysine metabolism